Peptide metabolism in Corynebacterium kroppenstedtii DSM 44385
Subsystem of AGORA 1.03 Corynebacterium kroppenstedtii DSM 44385, a genome-scale metabolic model of Corynebacterium kroppenstedtii DSM 44385. It holds 18 reactions and 4 genes.

reaction | equation | compartment | EC | gene rule | PMID
ALAASP1c: Hydrolysis of L-alanyl-L-aspartate | L-alanyl-L-aspartate + Water ⇌ L-alanine + L-aspartate(1-) | cytosol | - | (g.2752.peg.870 or g.2752.peg.46) or g.2752.peg.886 or g.2752.peg.25 | -
ALAGLN1c: Hydrolysis of L-alanyl-L-glutamine | L-alanyl-L-glutamine + Water ⇌ L-alanine + L-glutamine | cytosol | - | (g.2752.peg.870 or g.2752.peg.46) or g.2752.peg.886 or g.2752.peg.25 | -
ALAGLU1c: Hydrolysis of L-alanyl-L-glutamate | L-alanyl-L-glutamate + Water ⇌ L-alanine + L-glutamate(1-) | cytosol | - | (g.2752.peg.870 or g.2752.peg.46) or g.2752.peg.886 or g.2752.peg.25 | -
ALAGLY1c: Hydrolysis of L-alanylglycine | L-alanylglycine + Water ⇌ L-alanine + Glycine | cytosol | - | (g.2752.peg.46 or g.2752.peg.870) or g.2752.peg.886 or g.2752.peg.25 | -
ALAHIS1c: Hydrolysis of L-alanyl-L-histidine | L-alanyl-L-histidine + Water ⇌ L-alanine + L-histidine | cytosol | - | (g.2752.peg.870 or g.2752.peg.46) or g.2752.peg.886 or g.2752.peg.25 | -
ALALEU1c: Hydrolysis of L-alanyl-L-leucine | L-alanyl-L-leucine + Water ⇌ L-alanine + L-leucine | cytosol | - | (g.2752.peg.46 or g.2752.peg.870) or g.2752.peg.886 or g.2752.peg.25 | -
ALATHR1c: Hydrolysis of L-alanyl-L-threonine | L-alanyl-L-threonine + Water ⇌ L-alanine + L-threonine | cytosol | - | (g.2752.peg.870 or g.2752.peg.46) or g.2752.peg.886 or g.2752.peg.25 | -
METALA1c: Hydrolysis of L-methionyl-L-alanine | Water + L-methionyl-L-alanine ⇌ L-alanine + L-methionine | cytosol | - | (g.2752.peg.46 or g.2752.peg.870) or g.2752.peg.886 or g.2752.peg.25 | -
GLYMET1c: Hydrolysis of Glycyl-L-methionine | Glycyl-L-methionine + Water ⇌ Glycine + L-methionine | cytosol | - | (g.2752.peg.870 or g.2752.peg.46) or g.2752.peg.886 or g.2752.peg.25 | -
GLYASN1c: Hydrolysis of Glycyl-L-asparagine | Glycyl-L-asparagine + Water ⇌ L-asparagine + Glycine | cytosol | - | (g.2752.peg.46 or g.2752.peg.870) or g.2752.peg.886 or g.2752.peg.25 | -
GLYASP1c: Hydrolysis of Glycyl-L-aspartate | Glycyl-L-aspartate + Water ⇌ L-aspartate(1-) + Glycine | cytosol | - | (g.2752.peg.870 or g.2752.peg.46) or g.2752.peg.886 or g.2752.peg.25 | -
GLYGLN1c: Hydrolysis of Glycyl-L-glutamine | Glycyl-L-glutamine + Water ⇌ L-glutamine + Glycine | cytosol | - | (g.2752.peg.870 or g.2752.peg.46) or g.2752.peg.886 or g.2752.peg.25 | -
GLYGLU1c: Hydrolysis of Glycyl-L-glutamate | Glycyl-L-glutamate + Water ⇌ L-glutamate(1-) + Glycine | cytosol | - | (g.2752.peg.46 or g.2752.peg.870) or g.2752.peg.886 or g.2752.peg.25 | -
GLYLEUHYDROc: Hydrolysis of Glycylleucine | Glycylleucine + Water ⇌ Glycine + L-leucine | cytosol | 3.4.11.2 | (g.2752.peg.870 or g.2752.peg.46) or g.2752.peg.886 or g.2752.peg.25 | -
GLYPHEHYc: Hydrolysis of Glycylphenylalanine | Glycylphenylalanine + Water ⇌ Glycine + L-phenylalanine | cytosol | 3.4.11.2, 3.4.13 | (g.2752.peg.46 or g.2752.peg.870) or g.2752.peg.886 or g.2752.peg.25 | -
GLYPROPRO1c: Hydrolysis of Prolylglycine | Glycylproline + Water ⇌ Glycine + L-proline | cytosol | 3.4.13.18 | (g.2752.peg.46 or g.2752.peg.870) or g.2752.peg.886 or g.2752.peg.25 | -
GLYTYR1c: Hydrolysis of Glycyl-L-tyrosine | Glycyl-L-tyrosine + Water ⇌ Glycine + L-tyrosine | cytosol | - | (g.2752.peg.870 or g.2752.peg.46) or g.2752.peg.886 or g.2752.peg.25 | -
AMPTASEGC: Gly-Cys aminopeptidase | Gly-Cys + Water → L-cysteine + Glycine | cytosol | - | (g.2752.peg.46 or g.2752.peg.870) or g.2752.peg.886 or g.2752.peg.25 | -

Genes: g.2752.peg.870, g.2752.peg.46, g.2752.peg.886, g.2752.peg.25